AGORA 1.03 Clostridium hathewayi 12489931: Glycine, serine, alanine, and threonine metabolism
Organism: Clostridium hathewayi 12489931
22 reactions and 58 genes.

reaction | equation | compartment | EC | gene rule | PMID
aspartate kinase, irreversible | L-aspartate(1-) + ATP -> 4-Phospho-L-aspartate + ADP | cytosol | - | 999412.4.peg.1822 or 999412.4.peg.610 | -
aspartate-semialdehyde dehydrogenase | L-Aspartate 4-semialdehyde + NADP+ + phosphate <-> 4-Phospho-L-aspartate + H+ + NADPH | cytosol | 1.2.1.11 | 999412.4.peg.4709 | -
Choline sulfate sulfohydrolase | Choline sulfate + H2O -> Choline + H+ + sulfate | cytosol | 3.1.6.6 | g.32467.CDS.3570 or g.32467.CDS.2496 or g.32467.CDS.203 or g.32467.CDS.621 or g.32467.CDS.2739 or g.32467.CDS.4154 or g.32467.CDS.4316 or g.32467.CDS.2760 or g.32467.CDS.2515 or g.32467.CDS.498 or g.32467.CDS.2428 or g.32467.CDS.4237 or g.32467.CDS.1868 or g.32467.CDS.2277 or g.32467.CDS.2170 or g.32467.CDS.418 or g.32467.CDS.251 or g.32467.CDS.2350 or g.32467.CDS.4265 or g.32467.CDS.2728 or g.32467.CDS.2047 or g.32467.CDS.3293 or g.32467.CDS.2480 or g.32467.CDS.4804 or g.32467.CDS.5958 or g.32467.CDS.5518 or g.32467.CDS.1740 or g.32467.CDS.1001 | -
choline dehydrogenase | Choline + NAD+ -> betaine aldehyde + H+ + NADH | cytosol | 1.1.1, 1.1.1.1 | g.32467.CDS.2147 or g.32467.CDS.2542 or g.32467.CDS.419 or g.32467.CDS.5310 or g.32467.CDS.1892 or g.32467.CDS.2548 or g.32467.CDS.1476 | -
glycerate dehydrogenase | H+ + 3-hydroxypyruvate + NADH <-> D-glycerate + NAD+ | cytosol | - | ((g.32467.CDS.1244)) or ((g.32467.CDS.1244)) or ((g.32467.CDS.1244)) | -
Glycerate dehydrogenase (NADP) | H+ + 3-hydroxypyruvate + NADPH <-> D-glycerate + NADP+ | cytosol | - | ((g.32467.CDS.1244)) or ((g.32467.CDS.1244)) | -
homoserine dehydrogenase (NADH) | L-homoserine + NAD+ <-> L-Aspartate 4-semialdehyde + H+ + NADH | cytosol | - | 999412.4.peg.1823 | -
homoserine dehydrogenase (NADPH) | L-homoserine + NADP+ <-> L-Aspartate 4-semialdehyde + H+ + NADPH | cytosol | 1.1.1.3 | 999412.4.peg.1823 | -
homoserine kinase | ATP + L-homoserine -> ADP + H+ + O-phosphonato-L-homoserine(2-) | cytosol | 2.7.1.39 | - | -
Threonine Synthase | H2O + O-phosphonato-L-homoserine(2-) -> phosphate + L-threonine | cytosol | 4.2.3.1 | 999412.4.peg.1954 | -
Threonine aldolase | L-threonine -> acetaldehyde + Glycine | cytosol | - | 999412.4.peg.2655 | -
glycine-cleavage complex | Glycine + H+ + Lipoylprotein -> S-Aminomethyldihydrolipoylprotein + CO2 | cytosol | 1.4.4.2 | ((g.32467.CDS.4998)) or ((g.32467.CDS.4762)) | -
glycine cleavage complex | S-Aminomethyldihydrolipoylprotein + 5,6,7,8-Tetrahydrofolate -> Dihydrolipolprotein + 5,10-Methylenetetrahydrofolate + Ammonium | cytosol | 2.1.2.10 | ((g.32467.CDS.4746) and (g.32467.CDS.4623)) or ((g.32467.CDS.595)) | -
glycine-cleavage complex | Dihydrolipolprotein + NAD+ -> H+ + Lipoylprotein + NADH | cytosol | 1.8.1.4 | ((g.32467.CDS.4984 or g.32467.CDS.3547)) or ((g.32467.CDS.4746)) or ((g.32467.CDS.4998) and (g.32467.CDS.4746) and (g.32467.CDS.4762)) | -
Glycine Hydroxymethyltransferase, Reversible | L-serine + 5,6,7,8-Tetrahydrofolate <-> Glycine + H2O + 5,10-Methylenetetrahydrofolate | cytosol | 2.1.2.1 | 999412.4.peg.1760 | -
glycine C-acetyltransferase | Acetyl-CoA + Glycine <-> L-2-amino-3-oxobutanoic acid + CoA | cytosol | 2.3.1.29, 2.3.1.37 | - | -
L-threonine dehydrogenase | NAD+ + L-threonine -> L-2-amino-3-oxobutanoic acid + H+ + NADH | cytosol | 1.1.1.103 | 999412.4.peg.4661 | -
L-Threonine Deaminase | L-threonine -> 2-Oxobutanoate + Ammonium | cytosol | 4.3.1.19 | 999412.4.peg.3088 or 999412.4.peg.4623 | -
3-Phospho-D-glycerateNAD+ 2-oxidoreductase | 3-Phospho-D-glycerate + NAD+ <-> 3-phosphonatooxypyruvate(3-) + H+ + NADH | cytosol | - | 999412.4.peg.1281 or 999412.4.peg.3 or 999412.4.peg.5078 | -
Phosphoserine Transaminase | 3-phosphonatooxypyruvate(3-) + L-glutamate(1-) -> 2-Oxoglutarate + O-Phospho-L-serine | cytosol | 2.6.1.52 | 999412.4.peg.5079 | -
Phosphoserine Phosphatase (L-Serine) | H2O + O-Phospho-L-serine -> phosphate + L-serine | cytosol | 3.1.3.3 | - | -
sarcosine oxidase | H2O + O2 + Sarcosine -> formaldehyde + Glycine + Hydrogen peroxide | cytosol | 1.5.3.1 | g.32467.CDS.5764 | -

Genes: 999412.4.peg.4709, 999412.4.peg.1822, 999412.4.peg.610, g.32467.CDS.2147, g.32467.CDS.2542, g.32467.CDS.419, g.32467.CDS.5310, g.32467.CDS.1892, g.32467.CDS.2548, g.32467.CDS.1476, g.32467.CDS.3570, g.32467.CDS.2496, g.32467.CDS.203, g.32467.CDS.621, g.32467.CDS.2739, g.32467.CDS.4154, g.32467.CDS.4316, g.32467.CDS.2760, g.32467.CDS.2515, g.32467.CDS.498, g.32467.CDS.2428, g.32467.CDS.4237, g.32467.CDS.1868, g.32467.CDS.2277, g.32467.CDS.2170, g.32467.CDS.418, g.32467.CDS.251, g.32467.CDS.2350, g.32467.CDS.4265, g.32467.CDS.2728, g.32467.CDS.2047, g.32467.CDS.3293, g.32467.CDS.2480, g.32467.CDS.4804, g.32467.CDS.5958, g.32467.CDS.5518, g.32467.CDS.1740, g.32467.CDS.1001, g.32467.CDS.4998, g.32467.CDS.4762, g.32467.CDS.4746, g.32467.CDS.4623, g.32467.CDS.595, g.32467.CDS.4984, g.32467.CDS.3547, 999412.4.peg.1760, g.32467.CDS.1244, 999412.4.peg.1823, 999412.4.peg.1281, 999412.4.peg.3, 999412.4.peg.5078, 999412.4.peg.5079, g.32467.CDS.5764, 999412.4.peg.2655, 999412.4.peg.4661, 999412.4.peg.3088, 999412.4.peg.4623, 999412.4.peg.1954